# Base excision repair - Pseudomonas sp. NS1(2017)
KEGG pathway psns03410
Organism: Pseudomonas sp. NS1(2017) (Prokaryotes > Bacteria > other Gammaproteobacteria > Pseudomonas)
Projected from a reference pathway through KEGG orthologs, so not all of it need apply to this organism.
Only part of this genome's gene assignments is listed here.
Class: Genetic Information Processing > Replication and repair

Genes
CI807_05660: exodeoxyribonuclease III [K01142; EC 3.1.11.2]
CI807_25750: exodeoxyribonuclease III [K01142; EC 3.1.11.2]
CI807_06505: 3-methyladenine DNA glycosylase [K01246; EC 3.2.2.20]
CI807_23895: DNA-3-methyladenine glycosylase I [K01246; EC 3.2.2.20]
CI807_30665: 3-methyladenine DNA glycosylase 2 [K01247; EC 3.2.2.21]
CI807_04205: DNA ligase B [K01972; EC 6.5.1.2]
CI807_29150: DNA ligase (NAD(+)) LigA [K01972; EC 6.5.1.2]
CI807_06850: DNA polymerase I [K02335; EC 2.7.7.7]
CI807_08295: A/G-specific adenine glycosylase [K03575; EC 3.2.2.31]
CI807_14095: uracil-DNA glycosylase [K03648; EC 3.2.2.27]
CI807_25095: double-stranded uracil-DNA glycosylase [K03649; EC 3.2.2.28]
CI807_02565: 3-methyladenine DNA glycosylase [K03652; EC 3.2.2.21]
recJ (CI807_00020): single-stranded-DNA-specific exonuclease [K07462; EC 3.1.-.-]
CI807_04640: bifunctional DNA-formamidopyrimidine glycosylase/DNA-(apurinic or apyrimidinic site) lyase [K10563; EC 3.2.2.23, 4.2.99.18]
nth (CI807_12750): (GenBank) endonuclease III [K10773; EC 3.2.2.-, 4.2.99.18]
